Cardiolipin Biosynthesis CL(18:1(9Z)/22:5(7Z,10Z,13Z,16Z,19Z)/22:6(4Z,7Z,10Z,13Z,16Z,19Z)/20:3(11Z,14Z,17Z)) (SMP0655282)

Organism: Rattus norvegicus
Category: Metabolite Pathway / Metabolic

Description
Cardiolipin (CL) is an important component of the inner mitochondrial membrane where it constitutes about 20% of the total lipid composition. It is essential for the optimal function of numerous enzymes that are involved in mitochondrial energy metabolism (Wikipedia). Cardiolipin biosynthesis occurs mainly in the mitochondria, but there also exists an alternative synthesis route for CDP-diacylglycerol that takes place in the endoplasmic reticulum. This second route may supplement this pathway. All membrane-localized enzymes are coloured dark green in the image. First, dihydroxyacetone phosphate (or glycerone phosphate) from glycolysis is used by the cytosolic enzyme glycerol-3-phosphate dehydrogenase [NAD(+)] to synthesize sn-glycerol 3-phosphate. Second, the mitochondrial outer membrane enzyme glycerol-3-phosphate acyltransferase esterifies an acyl-group to the sn-1 position of sn-glycerol 3-phosphate to form 1-acyl-sn-glycerol 3-phosphate (lysophosphatidic acid or LPA). Third, the enzyme 1-acyl-sn-glycerol-3-phosphate acyltransferase converts LPA into phosphatidic acid (PA or 1,2-diacyl-sn-glycerol 3-phosphate) by esterifying an acyl-group to the sn-2 position of the glycerol backbone. PA is then transferred to the inner mitochondrial membrane to continue cardiolipin synthesis. Fourth, magnesium-dependent phosphatidate cytidylyltransferase catalyzes the conversion of PA into CDP-diacylglycerol. Fifth, CDP-diacylglycerol--glycerol-3-phosphate 3-phosphatidyltransferase synthesizes phosphatidylglycerophosphate (PGP). Sixth, phosphatidylglycerophosphatase and protein-tyrosine phosphatase dephosphorylates PGP to form phosphatidylglycerol (PG). Last, cardiolipin synthase catalyzes the synthesis of cardiolipin by transferring a phosphatidyl group from a second CDP-diacylglycerol to PG. It requires a divalent metal cation cofactor.

References
PMID 15057822, PMID 22673903, PMID 15489334, PMID 15632090